Thiamin biosynthesis in Yersinia pestis Pestoides F
Subsystem of Yersinia_pestis_Pestoides_F_SEED_model (yw595/SEED), a genome-scale metabolic model of Yersinia pestis Pestoides F. It holds 5 reactions and 4 genes.

reaction | equation | compartment | EC | gene rule | PMID
4-amino-5-hydroxymethyl-2-methylpyrimidine synthetase | H2O + AIR ⇌ 0.5 O2 + Phosphate + 2 H+ + Glycolaldehyde + Toxopyrimidine | cytosol | - | peg.3664 | -
ATP:4-amino-5-hydroxymethyl-2-methylpyrimidine 5-phosphotransferase | ATP + Toxopyrimidine ⇌ ADP + 4-Amino-5-phosphomethyl-2-methylpyrimidine | cytosol | 2.7.1.49 | peg.2232 | -
ATP:4-amino-2-methyl-5-phosphomethylpyrimidine phosphotransferase | ATP + 4-Amino-5-phosphomethyl-2-methylpyrimidine ⇌ ADP + 4-Amino-2-methyl-5-diphosphomethylpyrimidine | cytosol | 2.7.4.7 | peg.2232 | -
2-Methyl-4-amino-5-hydroxymethylpyrimidine-diphosphate:4-methyl-5- | H+ + 4-Methyl-5--2-phosphoethyl-thiazole + 4-Amino-2-methyl-5-diphosphomethylpyrimidine ⇌ PPi + Thiamine phosphate | cytosol | 2.5.1.3 | peg.3665 | -
ATP:thiamin-phosphate phosphotransferase | ATP + Thiamine phosphate ⇌ ADP + TPP | cytosol | 2.7.4.16 | peg.2793 | -